Xenobiotics metabolism in Salmonella enterica subsp enterica serovar Typhimurium str STm12
Subsystem of AGORA2 Salmonella enterica subsp enterica serovar Typhimurium str STm12, a genome-scale metabolic model of Salmonella enterica subsp enterica serovar Typhimurium str STm12, version 2.01. It holds 47 reactions and 40 genes.

1. alcophosphamide:NAD+ oxidoreductase
   Aldophosphamide + H+ + NADH <=> Alcophosphamide + NAD+  (cytosol)
   Genes: WP_000152563.1 or B580_RS40920 or WP_000864924.1 or B580_RS40040 or WP_001058724.1 or B580_RS37225

2. 2-carboxybenzaldehyde dehydrogenase
   H2O + NAD+ + o-Formylbenzoic acid <=> 2 H+ + NADH + Phthalate  (cytosol)
   Genes: B580_RS44255 or WP_001289141.1 or WP_000799940.1

3. 2-Hydroxy-6-oxo-6-(2-carboxyphenyl)-hexa-2,4-dienoate hydrolase
   2-Hydroxy-6-oxo-6-(2-carboxyphenyl)-hexa-2,4-dienoate + H2O <=> H+ + 2-Oxopent-4-enoate + Phthalate  (cytosol)
   Genes: WP_001098914.1 or B580_RS31725

4. 2-Hydroxy-6-oxo-(2-aminophenyl)-hexa-2,4-dienoate benzoylhydrolase
   2-Hydroxy-6-oxo-(2-aminophenyl)-hexa-2,4-dienoate + H2O <=> anthranilate + H+ + 2-Oxopent-4-enoate  (cytosol)
   Genes: WP_001098914.1 or B580_RS31725

5. 2-Hydroxy-6-oxo-octa-2,4-dienoate acylhydrolase
   2-Hydroxy-6-oxo-octa-2,4-dienoate + H2O <=> H+ + 2-Oxopent-4-enoate + Propionate  (cytosol)
   Genes: WP_001098914.1 or B580_RS31725

6. 2-chloro-2,5-dihydro-5-oxofuran-2-acetate lyase
   H+ + 2,3,5-Trichloro-cis,cis-muconate <=> Hydrochloric Acid + 2,5-Dichloro-carboxymethylenebut-2-en-4-olide  (cytosol)
   Genes: WP_001129708.1

7. 3-Chloro-cis,cis-muconate cycloisomerisation
   3-Chloro-cis,cis-muconate + H+ <=> Hydrochloric Acid + 4-Carboxymethylenebut-2-en-4-olide  (cytosol)
   Genes: WP_001129708.1

8. 2,5-Dichloro-cis,cis-muconate synthase
   Hydrochloric Acid + trans-2-Chlorodienelactone <=> 2,5-Dichloro-cis,cis-muconate + H+  (cytosol)
   Genes: WP_001129708.1

9. Dichloromethane chloride-lyase (chloride-hydrolysing)
   Dichloromethane + H2O <=> 2 Hydrochloric Acid + formaldehyde  (cytosol)
   Genes: WP_000281718.1 or B580_RS34550 or B580_RS35730

10. formaldehyde:NAD+ oxidoreductase (mycothiol-formylating)
   formaldehyde + Mycothiol + NAD+ <=> H+ + NADH + S-Formylmycothiol  (cytosol)
   Genes: WP_000799940.1 or WP_001289141.1 or B580_RS44255

11. cyclohexane-1,2-dione acylhydrolase (decyclizing)
   6-Oxohexanoate + H+ <=> Cyclohexan-1,2-dione + H2O  (cytosol)
   Genes: B580_RS31010

12. Cyanohydrin benzaldehyde-lyase
   Cyanohydrin <=> hydrogen cyanide + Ketone  (cytosol)
   Genes: WP_001186146.1

13. cis-2-Chloro-4-carboxymethylenebut-2-en-1,4-olide cis-trans-isomerase
   cis-2-Chlorodienelactone <=> trans-2-Chlorodienelactone  (cytosol)
   Genes: B580_RS31015

14. cis-3-Chloro-2-propene-1-ol:NAD+ oxidoreductase
   cis-3-Chloro-2-propene-1-ol + NAD+ <=> cis-3-Chloroallyl aldehyde + H+ + NADH  (cytosol)
   Genes: B580_RS40040 or WP_001058724.1 or B580_RS37225 or WP_000152563.1 or B580_RS40920 or WP_000864924.1

15. Cephalosporin-C acetylhdrolase
   Cephalosporin C + H2O <=> Acetate + Deacetylcephalosporin C + H+  (cytosol)
   Genes: WP_000213959.1

16. 2,2-Dialkylglycine carboxylyase(amino-transferring)
   2,2-Dialkylglycine + 2 H+ + Pyruvate <=> L-alanine + CO2 + Dialkyl ketone  (cytosol)
   Genes: WP_000780210.1

17. Malonyl-CoA:3,4-dichloroaniline N-malonyltransferase
   3,4-Dichloroaniline + Malonyl-CoA <=> N-(3,4-Dichlorophenyl)-malonamate + CoA  (cytosol)
   Genes: WP_000200329.1 or B580_RS40845

18. 5,6-dihydro-5-fluorouracil amidohydrolase
   5,6-Dihydro-5-fluorouracil + H2O <=> alpha-Fluoro-beta-ureidopropionic acid + H+  (cytosol)
   Genes: B580_RS42575

19. 5-deoxy-5-fluorocytidine aminohydrolase
   5-Deoxy-5-fluorocytidine + H2O + H+ <=> 5-Deoxy-5-fluorouridine + Ammonium  (cytosol)
   Genes: B580_RS33000

20. N-Formimino-L-aspartate iminohydrolase
   H2O + N-Formimino-L-aspartate <=> N-Formyl-L-aspartate + Ammonium  (cytosol)
   Genes: B580_RS33075

21. ATP:5-fluorodeoxyuridine 5-phosphotransferase
   5-Fluorodeoxyuridine + ATP <=> 5-Fluorodeoxyuridine monophosphate + ADP  (cytosol)
   Genes: WP_001173663.1

22. 5-fluoromuconolactone lyase (decyclizing)
   2-Fluoro-cis,cis-muconate + H+ <=> 5-Fluoromuconolactone  (cytosol)
   Genes: WP_001129708.1

23. ATP:5-fluorouridine 5-phosphotransferase
   5-Fluorouridine + ATP <=> 5-Fluorouridine monophosphate + ADP  (cytosol)
   Genes: WP_000806780.1 or B580_RS43765

24. 5-fluorouridine monophosphate:diphosphate phospho-alpha-D-ribosyl-transferase
   5-Fluorouracil + H+ + 5-Phospho-alpha-D-ribose 1-diphosphate <=> 5-Fluorouridine monophosphate + Diphosphate  (cytosol)
   Genes: WP_000334204.1 or B580_RS29405

25. ATP:guanidinoethyyl-methyl-phosphate phosphotransferase
   ATP + Guanidinoethyl methyl phosphate <=> ADP + H+ + N-Phosphoguanidinoethyl methyl phosphate  (cytosol)
   Genes: WP_000529555.1 or B580_RS42685

26. Trichloroethanol:NAD+ Oxidoreductase, EC 1.1.1.1
   Chloral Hydrate + H+ + NADH => Trichloroethanol + H2O + NAD+  (cytosol)
   Genes: WP_000152563.1 or B580_RS40920 or WP_000864924.1 or B580_RS40040 or WP_001058724.1 or B580_RS37225

27. 4-Hydroxymethylsalicylaldehyde: NAD+ Oxidoreductase
   2-Hydroxy-4-hydroxymethyl-benzaldehyde + H2O + NAD+ <=> 4-Hydroxymethylsalicylate + 2 H+ + NADH  (cytosol)
   Genes: B580_RS44255 or WP_001289141.1 or WP_000799940.1

28. 1-Hydroxy-2-naphthaldehyde: NAD+ Oxidoreductase
   1-Hydroxy-2-naphthaldehyde + H2O + NAD+ <=> 1-Hydroxy-2-naphthoate + 2 H+ + NADH  (cytosol)
   Genes: WP_001289141.1 or WP_000799940.1 or B580_RS44255

29. 2-hydroxy-6-oxocyclohexane-1-carbonyl-CoA hydrolase (decyclizing)
   6-Oxo-2-hydroxycyclohexane-1-carboxyl-CoA + H2O <=> 3-Hydroxypimelyl-CoA + H+  (cytosol)
   Genes: WP_000425488.1 or B580_RS0227330

30. 6-oxocyclohex-1-ene-1-carbonyl-CoA hydrolase (decyclizing)
   6-Ketoxycyclohex-1-ene-1-carboxyl-CoA + 2 H2O <=> 3-Hydroxypimelyl-CoA + H+  (cytosol)
   Genes: B580_RS31725 or WP_001098914.1

31. 4-hydroxy-5-phenyltetrahydro-1,3-oxazin-2-one:NAD+ oxidoreductase
   4-Hydroxy-5-phenyltetrahydro-1,3-oxazin-2-one + NAD+ <=> 5-Phenyl-1,3-oxazinane-2,4-dione + H+ + NADH  (cytosol)
   Genes: B580_RS40040 or WP_001058724.1 or B580_RS37225 or WP_000152563.1 or B580_RS40920 or WP_000864924.1

32. 3-Isopropylbut-3-enoyl-CoA thioesterase
   3-Isopropylbut-3-enoyl-CoA + H2O <=> 3-Isopropylbut-3-enoic acid + CoA + 2 H+  (cytosol)
   Genes: B580_RS0227330 or WP_000425488.1

33. 4-Isopropenyl-2-oxy-cyclohexanecarboxyl-CoA Hydrolase
   4-Isopropenyl-2-ketocyclohexane-1-carboxyl-CoA + H2O <=> 3-Isopropenylpimelyl-CoA + H+  (cytosol)
   Genes: WP_001098914.1 or B580_RS31725

34. 2-Ketocyclohexane-1-carboxyl-CoA Hydrolase
   2-Oxocyclohexane-1-carbonyl-CoA + H2O <=> 2 H+ + Pimeloyl-CoA  (cytosol)
   Genes: WP_000425488.1 or B580_RS0227330

35. ATP:5-methyldeoxycytidine-5-phosphate phosphotransferase
   ATP + Deoxy-5-methylcytidylate <=> 5-Methyldeoxycytidine diphosphate + ADP  (cytosol)
   Genes: WP_000224567.1

36. 3-Methylsalicylaldehyde: NAD+ Oxidoreductase
   H2O + 2-Hydroxy-3-methylbenzaldehyde + NAD+ <=> 3-Methylsalicylate + 2 H+ + NADH  (cytosol)
   Genes: WP_001289141.1 or WP_000799940.1 or B580_RS44255

37. 1-Naphthaldehyde: NAD+ Oxidoreductase
   1-Naphthaldehyde + H2O + NAD+ <=> alpha-Naphthoic acid + 2 H+ + NADH  (cytosol)
   Genes: B580_RS44255 or WP_001289141.1 or WP_000799940.1

38. 2-Naphthaldehyde: NAD+ Oxidoreductase
   2-Naphthaldehyde + H2O + NAD+ <=> beta-Naphthoic acid + 2 H+ + NADH  (cytosol)
   Genes: B580_RS44255 or WP_000799940.1 or WP_001289141.1

39. 6-Oxo-2-hydroxy-7-(4-chlorophenyl)-3,8,8-trichloroocta-2E,4E,7E-trienoate hydrolase
   6-Oxo-2-hydroxy-7-(4-chlorophenyl)-3,8,8-trichloroocta-2E,4E,7E- trienoate + H2O <=> 2-(4-Chlorophenyl)-3,3-dichloropropenoate + H+ + 2-Hydroxy-3-chloropenta-2,4-dienoate  (cytosol)
   Genes: B580_RS31725 or WP_001098914.1

40. Penicillin hydrolase
   H2O + Penicillin <=> H+ + Penicilloic acid  (cytosol)
   Genes: B580_RS42575

41. Penicillin G Hydrolase
   H2O + Penicillin G => Benzylpenicilloic acid + H+  (cytosol)
   Genes: B580_RS42575

42. Paraoxon Hydrolase
   H2O + Paraoxon <=> 4-nitrophenolate + Diethylphosphoric acid + H+  (cytosol)
   Genes: B580_RS33540 or WP_001738048.1

43. Parathion Hydrolase
   H2O + Parathion <=> 4-nitrophenolate + Diethylthiophosphoric acid + H+  (cytosol)
   Genes: B580_RS33540 or WP_001738048.1

44. 2-phenyl-1,3-propanediol monocarbamate:NAD+ oxidoreductase
   2-Phenyl-1,3-propanediol monocarbamate + NAD+ <=> 3-Carbamoyl-2-phenylpropionaldehyde + H+ + NADH  (cytosol)
   Genes: B580_RS40040 or WP_001058724.1 or B580_RS37225 or WP_000152563.1 or B580_RS40920 or WP_000864924.1

45. trans-3-Chloro-2-propene-1-ol:NAD+ oxidoreductase
   NAD+ + trans-3-Chloro-2-propene-1-ol <=> H+ + NADH + trans-3-Chloroallyl aldehyde  (cytosol)
   Genes: WP_000152563.1 or B580_RS40920 or WP_000864924.1 or B580_RS40040 or WP_001058724.1 or B580_RS37225

46. 6-thioinosine 5-monophosphate:NAD+ oxidoreductase
   6-Thioinosine 5-monophosphate + H2O + NAD+ <=> 6-Thioxanthine 5-monophosphate + H+ + NADH  (cytosol)
   Genes: WP_000944174.1

47. ATP:viomycin O-phosphotransferase
   ATP + Viomycin <=> ADP + H+ + O-Phosphoviomycin  (cytosol)
   Genes: WP_000002902.1 or B580_RS49725

Genes: WP_000152563.1, B580_RS40920, WP_000864924.1, B580_RS40040, WP_001058724.1, B580_RS37225, B580_RS44255, WP_001289141.1, WP_000799940.1, WP_001129708.1, B580_RS31010, WP_001186146.1, B580_RS31015, WP_000213959.1, WP_000780210.1, WP_000200329.1, B580_RS40845, WP_000281718.1, B580_RS34550, B580_RS35730, B580_RS42575, B580_RS33000, B580_RS33075, WP_001173663.1, WP_000806780.1, B580_RS43765, WP_000334204.1, B580_RS29405, WP_000529555.1, B580_RS42685, WP_001098914.1, B580_RS31725, WP_000425488.1, B580_RS0227330, WP_000224567.1, B580_RS33540, WP_001738048.1, WP_000944174.1, WP_000002902.1, B580_RS49725